Glycolysis/gluconeogenesis in Shigella flexneri K 218
Subsystem of AGORA2 Shigella flexneri K 218, a genome-scale metabolic model of Shigella flexneri K 218, version 2.01. It holds 33 reactions and 37 genes.

- Water + Salicin 6-phosphate -> 2-(Hydroxymethyl)phenol + D-Glucose 6-phosphate in the cytosol. 6-phospho-beta-glucosidase (EC 3.2.1.86), encoded by SFK218_RS24395.
- D-Glucose 6-phosphate <-> beta-D-glucose 6-phosphate in the cytosol. alpha-D-Glucose 6-phosphate ketol-isomerase (EC 5.3.1.9), encoded by SFK218_RS21635.
- beta-D-glucose 6-phosphate <-> D-Fructose 6-phosphate in the cytosol. beta-D-Glucose 6-phosphate ketol-isomerase (EC 5.3.1.9), encoded by SFK218_RS21635.
- ATP + D-Fructose 6-phosphate -> ADP + D-Fructose 1,6-bisphosphate + proton in the cytosol. Phosphofructokinase (EC 2.7.1.11), encoded by 766146.3.2431_23.peg or 766146.3.4613_22.peg.
- D-Fructose 1,6-bisphosphate <-> Dihydroxyacetone phosphate + Glyceraldehyde 3-phosphate in the cytosol. Fructose-Bisphosphate Aldolase (EC 4.1.2.13), encoded by 766146.3.3112_4.peg or 766146.3.3989_5.peg.
- Dihydroxyacetone phosphate <-> Glyceraldehyde 3-phosphate in the cytosol. Triose-Phosphate Isomerase (EC 5.3.1.1), encoded by 766146.3.4608_45.peg.
- Glyceraldehyde 3-phosphate + Nicotinamide adenine dinucleotide + hydrogenphosphate <-> 3-Phospho-D-glyceroyl phosphate + proton + Nicotinamide adenine dinucleotide - reduced in the cytosol. Glyceraldehyde-3-Phosphate Dehydrogenase (EC 1.2.1.12, 1.2.1.59), encoded by 766146.3.2255_11.peg.
- 3-Phospho-D-glyceroyl phosphate + Water -> 3-Phospho-D-glycerate + proton + hydrogenphosphate in the cytosol. Acylphosphatase (EC 3.6.1.7), encoded by SFK218_RS07560.
- 3-Phospho-D-glycerate + ATP <-> 3-Phospho-D-glyceroyl phosphate + ADP in the cytosol. Phosphoglycerate Kinase (EC 2.7.2.3), encoded by 766146.3.3990_30.peg.
- D-Glycerate 2-phosphate <-> 3-Phospho-D-glycerate in the cytosol. Phosphoglycerate Mutase (EC 5.4.2.1, 5.4.2.11, 5.4.2.12), encoded by 766146.3.333_33.peg or 766146.3.5049_34.peg or 766146.3.925_33.peg.
- D-Fructose 1,6-bisphosphate + Water -> D-Fructose 6-phosphate + hydrogenphosphate in the cytosol. Fructose-Bisphosphatase (EC 3.1.3.11), encoded by 766146.3.149_8.peg or 766146.3.4001_10.peg or 766146.3.4601_10.peg.
- D-Glucose 6-phosphate <-> D-Fructose 6-phosphate in the cytosol. Glucose-6-Phosphate Isomerase (EC 5.3.1.9), encoded by 766146.3.4386_27.peg.
- beta D-Glucose 1-phosphate <-> beta-D-glucose 6-phosphate in the cytosol. phosphoglucomutase (EC 5.4.2.2), encoded by SFK218_RS10385.
- D-Glucose 1-phosphate <-> D-Glucose 6-phosphate in the cytosol. Phosphoglucomutase (EC 5.4.2.2, 5.4.2.5, 5.4.2.8), encoded by SFK218_RS04885.
- Water + Salicin 6-phosphate -> 2-(Hydroxymethyl)phenol + beta-D-glucose 6-phosphate in the cytosol. Salicin 6 phosphate glucohydrolase (EC 3.2.1.86), encoded by SFK218_RS24395.
- Arbutin 6-phosphate + Water -> D-Glucose 6-phosphate + Hydroquinone in the cytosol. Arbutin 6-phosphate glucohydrolase (EC 3.2.1.86), encoded by SFK218_RS24395.
- Arbutin 6-phosphate + Water -> beta-D-glucose 6-phosphate + Hydroquinone in the cytosol. Arbutin 6-phosphate glucohydrolase (EC 3.2.1.86), encoded by SFK218_RS24395.
- Acetate + ATP + Coenzyme A -> Acetyl-CoA + AMP + Diphosphate in the cytosol. Acetyl Coenzyme A Synthetase (EC 6.2.1.1), encoded by SFK218_RS21940.
- S-Acetyldihydrolipoamide + Coenzyme A <-> Acetyl-CoA + dihydrolipoamide in the cytosol. pyruvate dehydrogenase (dihydrolipoamide) reversible (EC 2.3.1.12), encoded by SFK218_RS02320.
- dihydrolipoamide + Nicotinamide adenine dinucleotide -> proton + lipoamide + Nicotinamide adenine dinucleotide - reduced in the cytosol. pyruvate dehydrogenase (dihydrolipoamide dehydrogenase) (EC 1.8.1.4), encoded by SFK218_RS02325 or SFK218_RS02325.
- Ethanol + Nicotinamide adenine dinucleotide <-> Acetaldehyde + proton + Nicotinamide adenine dinucleotide - reduced in the cytosol. alcohol dehydrogenase (ethanol) (EC 1.1.1.1, 1.1.1.71), encoded by SFK218_RS09925 or SFK218_RS00585 or SFK218_RS13385 or SFK218_RS25285.
- 6-Phospho-beta-D-glucosyl-(1,4)-D-glucose + Water -> D-Glucose 6-phosphate + D-glucose in the cytosol. 6-phospho-beta-glucosidase (EC 3.2.1.86), encoded by SFK218_RS24395.
- beta D-glucose <-> D-glucose in the cytosol. aldose 1-epimerase (glucose), reversible (EC 5.1.3.3), encoded by SFK218_RS04525.
- ATP + D-glucose -> ADP + D-Glucose 6-phosphate + proton in the cytosol. Hexokinase (D-Glucose:ATP) (EC 2.7.1.1, 2.7.1.2), encoded by SFK218_RS16995.
- D-Glycerate 2-phosphate <-> Water + Phosphoenolpyruvate in the cytosol. Enolase (EC 4.2.1.11), encoded by 766146.3.3858_3.peg.
- ADP + proton + Phosphoenolpyruvate -> ATP + Pyruvate in the cytosol. Pyruvate Kinase (EC 2.7.1.40), encoded by 766146.3.2168_36.peg or 766146.3.2669_36.peg.
- L-lactate + Nicotinamide adenine dinucleotide <-> proton + Nicotinamide adenine dinucleotide - reduced + Pyruvate in the cytosol. L-Lactate Dehydrogenase (EC 1.1.1.27), encoded by SFK218_RS25210.
- ATP + Water + Pyruvate -> AMP + 2 proton + Phosphoenolpyruvate + hydrogenphosphate in the cytosol. phosphoenolpyruvate synthase (EC 2.7.9.2), encoded by SFK218_RS12135.
- ATP + D-Fructose 1-phosphate -> ADP + D-Fructose 1,6-bisphosphate + proton in the cytosol. fructose-1-phosphate kinase (EC 2.7.1.56), encoded by unknown gene and SFK218_RS15940.
- D-Glucose 1-phosphate + Water -> D-glucose + hydrogenphosphate in the cytosol. Glucose-1-phosphatase, irreversible, encoded by SFK218_RS07865.
- ATP + D-Glucose 1-phosphate + proton -> ADP alpha-D-glucoside(2-) + Diphosphate in the cytosol. glucose-1-phosphate adenylyltransferase (EC 2.7.7.27), encoded by SFK218_RS26230 and unknown gene.
- ATP + beta D-glucose -> ADP + beta-D-glucose 6-phosphate + proton in the cytosol. ATPD-glucose 6-phosphotransferase (EC 2.7.1.1), encoded by SFK218_RS16995.
- ATP + D-Tagatose 6-phosphate -> ADP + proton + D-Tagatose 1,6-biphosphate in the cytosol. Phosphofructokinase (EC 2.7.1.11), encoded by (SFK218_RS15940 and unknown gene) or SFK218_RS22840.